One subsystem of SRR9205841.asm1 (Gibbons-Lab/2021_microbiome_course_data), a genome-scale metabolic model of an organism or community that the file does not name: 220 reactions and 408 genes (part 2 of 2).
The model file names no subsystems; reactions are grouped by the subsystem or pathway that their identifiers have in BiGG, VMH, KEGG or MetaCyc, so a group may be only a fragment of its pathway.

111. Oxepin-CoA hydrolase/ 3-oxo-5,6-dehydrosuberyl-CoA semialdehyde dehydrogenase (NADP+)
   2-oxepin-2(3H)-ylideneacetyl-CoA + 2 H2O + NADP+ -> 3-oxo-5,6-dehydrosuberyl-CoA + 2 H+ + NADPH  (cytosol)
   Genes: k141_279_48
   Rhea 34875, 34876; MetaNetX MNXR102240

112. 3-oxo-5,6-dehydrosuberyl-CoA thiolase, EC 2.3.1.223
   3-oxo-5,6-dehydrosuberyl-CoA + CoA -> 2,3-dehydroadipyl-CoA + Acetyl-CoA  (cytosol)
   Genes: (k141_279_55 and k141_279_58) or (k141_279_55 and k141_49_35)
   Rhea 34439, 34440; MetaNetX MNXR102241

113. 2,3-dehydroadipyl-CoA hydratase, EC 4.2.1.17
   2,3-dehydroadipyl-CoA + H2O <-> (3S)-3-Hydroxyadipyl-CoA  (cytosol)
   Genes: k141_140_48 or k141_279_54 or k141_375_5 or k141_49_31 or k141_529_174
   Rhea 34863, 34864; MetaNetX MNXR97357

114. 3-hydroxyadipyl-CoA dehydrogenase (NAD+), EC 1.1.1.157, 1.1.1.35
   (3S)-3-Hydroxyadipyl-CoA + NAD+ <-> H+ + NADH + 3-Oxoadipyl-CoA  (cytosol)
   Genes: k141_279_56
   Rhea 34851, 34852; KEGG R06941; MetaNetX MNXR100555

115. Acetyl-CoA:acetoacetyl-CoA transferase, EC 2.8.3.8, 2.8.3.9
   Acetoacetate + Acetyl-CoA -> Acetoacetyl-CoA + Acetate  (cytosol)
   Genes: k141_378_1 and k141_470_36
   Rhea 27806, 27807; KEGG R01359; MetaNetX MNXR95193

116. Acetyl-CoA:hexanoate-CoA transferase, EC 2.8.3.8
   Acetyl-CoA + Hexanoate (n-C6:0) -> Acetate + Hexanoyl-CoA (n-C6:0CoA)  (cytosol)
   Genes: k141_378_1 and k141_470_36
   MetaNetX MNXR100751

117. Phenylacetyl-CoA thioesterase
   H2O + Phenylacetyl-CoA -> CoA + H+ + Phenylacetic acid  (cytosol)
   Genes: k141_279_57

118. Allantoate amidohydrolase, EC 3.5.3.9
   Allantoate + 2 H2O + 2 H+ -> CO2 + 2 Ammonium + (-)-Ureidoglycolate  (cytosol)
   Genes: k141_35_70
   Rhea 32279, 32280; MetaNetX MNXR95768

119. Altronate hydrolase, EC 4.2.1.7
   D-Altronate -> 2-Dehydro-3-deoxy-D-gluconate + H2O  (cytosol)
   Genes: k141_194_39 or k141_213_6 or k141_450_39
   Rhea 15957, 15958; KEGG R01540; MetaNetX MNXR138045

120. 2-dehydro-3-deoxygluconokinase, EC 2.7.1.178, 2.7.1.45
   2-Dehydro-3-deoxy-D-gluconate + ATP -> 2-Dehydro-3-deoxy-D-gluconate 6-phosphate + ADP + H+  (cytosol)
   Genes: k141_31_42 or k141_31_66 or k141_450_41
   Rhea 14797, 14798; KEGG R01541; MetaNetX MNXR138209

121. L-fucose isomerase, EC 5.3.1.3
   D Arabinose <-> D-Ribulose  (cytosol)
   Genes: k141_91_200
   Rhea 13849, 13850; KEGG R01577; MetaNetX MNXR95909

122. L-arabinose isomerase, EC 5.3.1.4, 5.3.1.5
   L-Arabinose <-> L-Ribulose  (cytosol)
   Genes: k141_84_38 or k141_90_24
   MetaNetX MNXR95922

123. L-ribulokinase (L-ribulose), EC 2.7.1.16
   ATP + L-Ribulose -> ADP + H+ + L-Ribulose 5-phosphate  (cytosol)
   Genes: k141_278_14 or k141_424_144 or k141_84_39 or k141_90_25
   Rhea 22072, 22073; KEGG R02439; MetaNetX MNXR103433

124. L-ribulose-phosphate 4-epimerase, EC 5.1.3.4
   L-Ribulose 5-phosphate <-> D-Xylulose 5-phosphate  (cytosol)
   Genes: k141_189_111 or k141_278_16 or k141_31_14 or k141_31_189 or k141_56_62 or k141_84_37 or k141_90_23
   Rhea 22368, 22369; KEGG R05850; MetaNetX MNXR103434

125. Arginine deiminase, EC 3.5.3.6
   L-Arginine + H2O -> L-Citrulline + Ammonium  (cytosol)
   Genes: k141_189_32 or k141_281_93
   Rhea 19597, 19598; KEGG R00552; MetaNetX MNXR95941

126. L-ascorbate 6-phosphate lactonase, EC 3.1.1.-
   L-ascorbate-6-phosphate + H2O -> 3-keto-L-gulonate-6-phosphate + H+  (cytosol)
   Genes: k141_189_117 or k141_56_56
   Rhea 28803, 28804; KEGG R07677; MetaNetX MNXR138067

127. 3-keto-L-gulonate 6-phosphate decarboxylase, EC 4.1.1.85
   3-keto-L-gulonate-6-phosphate + H+ -> CO2 + L-Xylulose 5-phosphate  (cytosol)
   Genes: k141_189_113 or k141_31_16 or k141_56_60
   Rhea 14353, 14354; KEGG R07125; MetaNetX MNXR100935

128. L-xylulose 5-phosphate 3-epimerase, EC 5.-.-.-, 5.1.3.22
   L-Xylulose 5-phosphate -> L-Ribulose 5-phosphate  (cytosol)
   Genes: k141_189_112 or k141_31_15 or k141_56_61
   Rhea 18497, 18498; KEGG R03244; MetaNetX MNXR105224

129. 6-phospho-beta-glucosidase
   6-Phospho-beta-D-glucosyl-(1,4)-D-glucose + H2O -> D-Glucose 6-phosphate + D-Glucose  (cytosol)
   Genes: k141_209_11 or k141_354_3 or k141_361_46 or k141_362_35 or k141_483_37 or k141_91_309
   MetaNetX MNXR96242

130. 3,5-cyclic-nucleotide phosphodiesterase
   Cyclic diguanosine monophosphate + H2O -> 5-Phosphoguanylyl(3->5)guanosine + H+  (cytosol)
   Genes: k141_13_49 or k141_142_3 or k141_146_5 or k141_200_58 or k141_226_16 or k141_31_67 or k141_31_74 or k141_35_175 or k141_525_125 or k141_549_95
   MetaNetX MNXR96524

131. Cinnamate dioxygenase, EC 1.14.12.19
   Trans-Cinnamate + H+ + NADH + O2 -> Cis-3-(3-carboxyethenyl)-3,5-cyclohexadiene-1,2-diol + NAD+  (cytosol)
   Genes: k141_200_2 and k141_200_4 and k141_200_5 and k141_200_6
   Rhea 25058, 25059; KEGG R06783; MetaNetX MNXR96722

132. 2,3-dihydroxycinnamate dehydrogenase, EC 1.3.1.87
   Cis-3-(3-carboxyethenyl)-3,5-cyclohexadiene-1,2-diol + NAD+ -> 2,3-dihydroxicinnamic acid + H+ + NADH  (cytosol)
   Genes: k141_200_3
   Rhea 25066, 25067; KEGG R06785; MetaNetX MNXR97378

133. Cytidine hydrolase, EC 3.2.2.3, 3.2.2.8
   Cytidine + H2O -> Cytosine + D-Ribose  (cytosol)
   Genes: k141_279_164 or k141_532_448 or k141_84_5
   Rhea 27958, 27959; KEGG R02137; MetaNetX MNXR97040

134. 2-Deoxy-5-Keto-D-gluconate kinase, EC 2.7.1.92
   ATP + 2-Deoxy-5-keto-D-gluconic acid -> ADP + 2-Deoxy-5-keto-D-gluconic acid 6-phosphate + H+  (cytosol)
   Genes: k141_91_414 or k141_91_416
   Rhea 13497, 13498; KEGG R05661; MetaNetX MNXR97071

135. 2-Deoxy-5-keto-D-gluconate 6-phosphate aldolase, EC 4.1.2.29
   2-Deoxy-5-keto-D-gluconic acid 6-phosphate -> Dihydroxyacetone phosphate + Malonate semialdehyde  (cytosol)
   Rhea 13177, 13178; KEGG R05378; MetaNetX MNXR97072

136. 2,3-diaminopropionate amonnia lyase, EC 4.3.1.15
   2,3-diaminopropionate + H2O + H+ -> 2 Ammonium + Pyruvate  (cytosol)
   Genes: k141_91_394
   Rhea 22084, 22085; KEGG R00195; MetaNetX MNXR97138

137. Diacetylchitobiose-6-phosphate hydrolase
   Diacetylchitobiose-6-phosphate + H2O -> N-Acetyl-D-glucosamine 6-phosphate + N-Acetyl-D-glucosamine  (cytosol)
   Genes: k141_361_46 or k141_362_36
   MetaNetX MNXR96671

138. 2,5-diketo-D-gluconate reductase
   2,5-diketo-D-gluconate + H+ + NADPH -> 2-Dehydro-L-gulonate + NADP+  (cytosol)
   Genes: k141_154_1 or k141_333_17 or k141_532_1
   MetaNetX MNXR97489

139. 2-Dehydro-L-gulonate reductase to gluconate (NADH)
   2-Dehydro-L-gulonate + H+ + NADH -> D-Gluconate + NAD+  (cytosol)
   Genes: k141_31_40
   MetaNetX MNXR94785

140. 2-Dehydro-L-gulonate reductase to gluconate (NADPH)
   2-Dehydro-L-gulonate + H+ + NADPH -> D-Gluconate + NADP+  (cytosol)
   Genes: k141_31_40
   MetaNetX MNXR94786

141. 2-dehydro-L-gulonate reductase (NADH)
   2-Dehydro-L-gulonate + H+ + NADH -> L-Idonate + NAD+  (cytosol)
   Genes: k141_31_40
   MetaNetX MNXR94787

142. 2-dehydro-L-gulonate reductase (NADPH)
   2-Dehydro-L-gulonate + H+ + NADPH -> L-Idonate + NADP+  (cytosol)
   Genes: k141_31_40
   MetaNetX MNXR94788

143. 2,5-diketo-D-gluconate reductase (NADH)
   2,5-diketo-D-gluconate + H+ + NADH -> 5-Dehydro-D-gluconate + NAD+  (cytosol)
   Genes: k141_31_40
   Rhea 30103, 30104; MetaNetX MNXR97490

144. 2,5-diketo-D-gluconate reductase (NADPH), EC 1.1.1.215
   2,5-diketo-D-gluconate + H+ + NADPH -> 5-Dehydro-D-gluconate + NADP+  (cytosol)
   Genes: k141_31_40
   Rhea 27634, 27635; KEGG R08879; MetaNetX MNXR97491

145. Deoxyribokinase, EC 2.7.1.15
   ATP + Deoxyribose -> 2-Deoxy-D-ribose 5-phosphate + ADP + H+  (cytosol)
   Genes: k141_13_380 or k141_95_28
   KEGG R02750; MetaNetX MNXR97781

146. Deoxyribose-phosphate aldolase, EC 4.1.2.4
   2-Deoxy-D-ribose 5-phosphate -> Acetaldehyde + Glyceraldehyde 3-phosphate  (cytosol)
   Genes: k141_218_7 or k141_372_7 or k141_477_29 or k141_551_12
   Rhea 12821, 12822; KEGG R01066; MetaNetX MNXR97787

147. Phosphopentomutase 2 (deoxyribose), EC 5.4.2.7
   2-Deoxy-D-ribose 1-phosphate <-> 2-Deoxy-D-ribose 5-phosphate  (cytosol)
   Genes: k141_477_27 or k141_551_14
   Rhea 25205, 25206; KEGG R02749; MetaNetX MNXR103116

148. D(-)-tartrate dehydratase, EC 4.2.1.81
   D-tartrate -> H2O + Oxaloacetate  (cytosol)
   Genes: k141_168_72 or k141_400_88 or k141_91_234
   Rhea 18289, 18290; KEGG R00340; MetaNetX MNXR97802

149. D-xylonate dehydratase
   D-Xylonate <-> 2-dehydro-3-deoxy-D-arabinonate + H2O  (cytosol)
   Genes: k141_281_90

150. D-fructose 1-phosphate phosphatase
   D-Fructose 1-phosphate + H2O -> D-Fructose + Phosphate  (cytosol)
   Genes: k141_202_4 or k141_467_78 or k141_529_133 or k141_91_330

151. L-fucose isomerase, EC 5.3.1.3
   L-Fucose <-> L-fuculose  (cytosol)
   Genes: k141_91_200
   MetaNetX MNXR99468

152. L-fuculokinase, EC 2.7.1.51
   ATP + L-fuculose -> ADP + L-Fuculose 1-phosphate + H+  (cytosol)
   Genes: k141_91_199
   Rhea 12376, 12377; KEGG R03241; MetaNetX MNXR99469

153. Beta-fructofuranosidase, EC 3.2.1.26
   H2O + Sucrose 6-phosphate -> D-Fructose + D-Glucose 6-phosphate  (cytosol)
   Genes: k141_453_461 or k141_480_16
   KEGG R03921; MetaNetX MNXR99590

154. Fructose-1-phosphate kinase, EC 2.7.1.56
   ATP + D-Fructose 1-phosphate -> ADP + D-Fructose 1,6-bisphosphate + H+  (cytosol)
   Genes: k141_222_95 or k141_222_97 or k141_529_29
   Rhea 14213, 14214; MetaNetX MNXR99652

155. Glycerol-2-phosphate phosphatase, EC 3.1.3.19
   Glycerol 2-phosphate + H2O -> Glycerol + Phosphate  (cytosol)
   Genes: k141_200_23 or k141_209_66
   Rhea 13105, 13106; KEGG R01043; MetaNetX MNXR99852

156. Glycerol 2-phosphate phosphatase (periplasmic), EC 3.1.3.19
   Glycerol 2-phosphate + H2O -> Glycerol + Phosphate  (periplasm)
   Genes: k141_400_15 or k141_512_13 or k141_532_186
   Rhea 13105, 13106; KEGG R01043; MetaNetX MNXR99852

157. Galactarate dehydratase, EC 4.2.1.42
   D-Galactarate -> 5-Dehydro-4-deoxy-D-glucarate + H2O  (cytosol)
   Genes: k141_168_30 or k141_194_68 or k141_213_32
   Rhea 16005, 16006; KEGG R05608; MetaNetX MNXR99955

158. 5-dehydro-4-deoxyglucarate aldolase, EC 4.1.2.20
   5-Dehydro-4-deoxy-D-glucarate -> 2-Hydroxy-3-oxopropanoate + Pyruvate  (cytosol)
   Genes: k141_194_66
   Rhea 27726, 27727; KEGG R02754; MetaNetX MNXR100219

159. Tartronate semialdehyde reductase, EC 1.1.1.60
   2-Hydroxy-3-oxopropanoate + H+ + NADH <-> (R)-Glycerate + NAD+  (cytosol)
   Genes: k141_194_65 or k141_213_30
   Rhea 18845, 18846; KEGG R01745; MetaNetX MNXR100682

160. L-galactonate oxidoreductase, EC 1.1.1.
   L-Galactonate + NAD+ -> H+ + NADH + D-Tagaturonate  (cytosol)
   Genes: k141_86_16
   Rhea 30183, 30184; MetaNetX MNXR99956

161. Glucuronate isomerase (D-galacturonate), EC 5.3.1.12
   D-Galacturonate <-> D-Tagaturonate  (cytosol)
   Genes: k141_194_40 or k141_213_7 or k141_424_123
   KEGG R01983; MetaNetX MNXR100469

162. Tagaturonate reductase, EC 1.1.1.58
   D-Altronate + NAD+ <-> H+ + NADH + D-Tagaturonate  (cytosol)
   Genes: k141_168_1 or k141_86_15
   Rhea 17813, 17814; KEGG R02555; MetaNetX MNXR104710

163. Galactonate dehydratase, EC 4.2.1.140, 4.2.1.6
   D-Galactonate -> 2-Dehydro-3-deoxy-D-galactonate + H2O  (cytosol)
   Genes: k141_202_8
   Rhea 18649, 18650; KEGG R03033; MetaNetX MNXR99957

164. 2-dehydro-3-deoxygalactonokinase, EC 2.7.1.178, 2.7.1.58
   2-Dehydro-3-deoxy-D-galactonate + ATP -> 2-Dehydro-3-deoxy-D-galactonate 6-phosphate + ADP + H+  (cytosol)
   Genes: k141_202_6
   Rhea 16525, 16526; KEGG R03387; MetaNetX MNXR97213

165. Aldose-1-epimerase, EC 5.1.3.3
   Beta D-Galactose -> D-Galactose  (periplasm)
   Genes: k141_467_7
   Rhea 28675, 28676; MetaNetX MNXR99987

166. A-galactosidase (melibiose), EC 3.2.1.22
   H2O + Melibiose -> D-Galactose + D-Glucose  (cytosol)
   Genes: k141_305_70 or k141_372_143 or k141_400_84 or k141_443_74 or k141_483_42 or k141_532_204
   MetaNetX MNXR138470

167. Galactokinase, EC 2.7.1.6
   ATP + D-Galactose <-> ADP + Alpha-D-Galactose 1-phosphate + H+  (cytosol)
   Genes: k141_278_23 or k141_467_8 or k141_478_3 or k141_6_25
   Rhea 13553, 13554; KEGG R01092; MetaNetX MNXR99985

168. Glucarate dehydratase, EC 4.2.1.40
   D-Glucarate -> 5-Dehydro-4-deoxy-D-glucarate + H2O  (cytosol)
   Genes: k141_486_129 or k141_91_218 or k141_91_219
   Rhea 14573, 14574; KEGG R02752; MetaNetX MNXR100220

169. Galactitol-1-phosphate dehydrogenase, EC 1.1.1.251
   Galactitol 1-phosphate + NAD+ <-> H+ + NADH + D-Tagatose 6-phosphate  (cytosol)
   Genes: k141_145_25 or k141_168_29 or k141_222_99
   KEGG R05571; MetaNetX MNXR100275

170. Phosphofructokinase, EC 2.7.1.11, 2.7.1.144, 2.7.1.56
   ATP + D-Tagatose 6-phosphate -> ADP + H+ + D-Tagatose 1,6-biphosphate  (cytosol)
   Genes: k141_214_41 or k141_222_103 or k141_222_95 or k141_222_97 or k141_361_56 or k141_443_9 or k141_541_50
   Rhea 12420, 12421; KEGG R03236; MetaNetX MNXR102509

171. Glycolate oxidase
   Glycolate + Ubiquinone-8 -> Glyoxylate + Ubiquinol-8  (cytosol)
   Genes: k141_291_22
   MetaNetX MNXR100339

172. Glycolate oxidase
   Glycolate + Menaquinone 8 -> Glyoxylate + Menaquinol 8  (cytosol)
   Genes: k141_291_22
   MetaNetX MNXR100340

173. Glycolate oxidase
   2-Demethylmenaquinone 8 + Glycolate -> 2-Demethylmenaquinol 8 + Glyoxylate  (cytosol)
   Genes: k141_291_22
   MetaNetX MNXR100341

174. 3-phosphohydroxypyruvate phosphatase
   3-Phosphohydroxypyruvate + H2O -> Hydroxypyruvate + Phosphate  (cytosol)
   Genes: k141_453_333

175. Hydroxypyruvate reductase (NADH), EC 1.1.1.26, 1.1.1.29, 1.1.1.81
   H+ + Hydroxypyruvate + NADH -> (R)-Glycerate + NAD+  (cytosol)
   Genes: k141_103_38 or k141_225_69 or k141_279_36 or k141_31_40 or k141_354_18 or k141_444_3 or k141_446_14 or k141_525_327
   Rhea 17905, 17906; KEGG R01388; MetaNetX MNXR100325

176. Hydroxypyruvate reductase (NADPH), EC 1.1.1.79, 1.1.1.81
   H+ + Hydroxypyruvate + NADPH -> (R)-Glycerate + NADP+  (cytosol)
   Genes: k141_103_38 or k141_220_3 or k141_31_40 or k141_354_18 or k141_444_3 or k141_446_14
   Rhea 18657, 18658; KEGG R01392; MetaNetX MNXR100336

177. Ketoinositol reductase
   2-Inosose + H+ + NADPH -> Myo-Inositol + NADP+  (cytosol)
   Genes: k141_91_409
   MetaNetX MNXR100838

178. B-galactosidase, EC 3.2.1.108, 3.2.1.23
   H2O + Lactose -> D-Galactose + D-Glucose  (cytosol)
   Genes: k141_13_417 or k141_160_12 or k141_428_29 or k141_443_194 or k141_532_142
   Rhea 10076, 10077; KEGG R01100, R06114; MetaNetX MNXR101000

179. B-galactosidase, EC 3.2.1.108, 3.2.1.23
   H2O + Lactose -> D-Galactose + D-Glucose  (periplasm)
   Genes: k141_13_417 or k141_167_34 or k141_434_130
   Rhea 10076, 10077; KEGG R01100, R06114; MetaNetX MNXR101000

180. Lyxose isomerase, EC 5.3.1.-
   L-Lyxose -> L-Xylulose  (cytosol)
   Genes: k141_12_55 or k141_541_104
   KEGG R01906; MetaNetX MNXR138561

181. L-xylulokinase, EC 2.7.1.53
   ATP + L-Xylulose -> ADP + H+ + L-Xylulose 5-phosphate  (cytosol)
   Genes: k141_31_17 or k141_84_39
   Rhea 18869, 18870; KEGG R01901; MetaNetX MNXR138925

182. Malate decarboxylating oxidoreductase (decarboxylating), EC 1.1.1.83
   D-Malate + NAD+ -> CO2 + NADH + Pyruvate  (cytosol)
   Genes: k141_453_342
   Rhea 18365, 18366; KEGG R00215; MetaNetX MNXR101339

183. Mannonate oxidoreductase, EC 1.1.1.57
   D-Mannonate + NAD+ <-> D-Fructuronate + H+ + NADH  (cytosol)
   Genes: k141_168_27 or k141_342_16 or k141_76_93
   Rhea 15729, 15730; KEGG R02454; MetaNetX MNXR101389

184. Glucuronate isomerase (D-glucuronate), EC 5.3.1.12
   D-Glucuronate <-> D-Fructuronate  (cytosol)
   Genes: k141_194_40 or k141_213_7 or k141_424_123
   Rhea 13049, 13050; KEGG R01482; MetaNetX MNXR100468

185. 2-O-alpha-mannosyl-6-phosphate-D-glycerate hydrolase, EC 3.2.1.170
   H2O + 2(alpha-D-Mannosyl-6-phosphate)-D-glycerate -> (R)-Glycerate + D-Mannose 6-phosphate  (cytosol)
   Genes: k141_6_44
   KEGG R09645; MetaNetX MNXR101397

186. Mannose 6-phosphate phosphatase
   H2O + D-Mannose 6-phosphate -> D-Mannose + Phosphate  (cytosol)
   Genes: k141_202_4 or k141_361_53 or k141_375_27 or k141_467_78 or k141_483_46
   Rhea 28554, 28555; MetaNetX MNXR101671

187. Hexokinase (D-mannose:ATP), EC 2.7.1.1, 2.7.1.7
   ATP + D-Mannose -> ADP + H+ + D-Mannose 6-phosphate  (cytosol)
   Genes: k141_243_28 or k141_375_8 or k141_389_115
   Rhea 11028, 11029; KEGG R01326; MetaNetX MNXR95795

188. Phosphomannomutase, EC 5.4.2.8
   D-Mannose 1-phosphate <-> D-Mannose 6-phosphate  (cytosol)
   Genes: k141_128_27 or k141_213_73 or k141_225_141 or k141_292_26 or k141_434_49
   Rhea 11140, 11141; KEGG R01818; MetaNetX MNXR101729

189. 1-O-Methyl-Beta-D-glucuronidase
   H2O + 1-O-methyl-Beta-D-glucuronate -> D-Glucuronate + Methanol  (cytosol)
   Genes: k141_13_336

190. Alcohol dehydrogenase (methanol), EC 1.1.1.244
   Methanol + NAD+ <-> Formaldehyde + H+ + NADH  (cytosol)
   Genes: k141_194_13 or k141_202_3 or k141_35_86 or k141_492_92 or k141_504_54 or k141_512_19
   Rhea 19401, 19402; KEGG R00605; MetaNetX MNXR95708

191. D-mannonate hydrolyase, EC 4.2.1.8
   D-Mannonate -> 2-Dehydro-3-deoxy-D-gluconate + H2O  (cytosol)
   Genes: k141_167_66 or k141_305_18 or k141_305_53 or k141_342_17 or k141_529_38
   Rhea 20097, 20098; KEGG R05606; MetaNetX MNXR138624

192. 2-Oxobutanoate formate lyase, EC 2.3.1.54
   2-Oxobutanoate + CoA -> Formate + Propanoyl-CoA  (cytosol)
   Genes: k141_404_31 or k141_483_47 or k141_554_128 or k141_85_6 or (k141_194_59 and k141_467_139) or (k141_467_139 and k141_467_140) or (k141_467_139 and k141_85_6) or (k141_467_79 and k141_483_48) or (k141_483_47 and k141_483_48) or (k141_554_127 and k141_554_128) or (k141_38_31 and k141_467_139 and k141_467_140) or (k141_38_31 and k141_467_139 and k141_85_6)
   Rhea 28054, 28055; KEGG R06987; MetaNetX MNXR102135

193. Propane-1,2-diol:NADP+ 1-oxidoreductase, EC 1.1.1
   H+ + D-Lactaldehyde + NADPH -> (R)-Propane-1,2-diol + NADP+  (cytosol)
   Genes: k141_305_57 or k141_333_17 or k141_35_131 or k141_483_36 or k141_91_40
   MetaNetX MNXR103108

194. Phenylpropanoate Dioxygenase, EC 1.14.12.19
   H+ + NADH + O2 + Phenylpropanoate -> Cis-3-(3-carboxyethyl)-3,5-cyclohexadiene-1,2-diol + NAD+  (cytosol)
   Genes: k141_200_2 and k141_200_4 and k141_200_5 and k141_200_6
   Rhea 20357, 20358; MetaNetX MNXR103134

195. 2,3-dihydroxyphenylpropionate dehydrogenase, EC 1.3.1.87
   Cis-3-(3-carboxyethyl)-3,5-cyclohexadiene-1,2-diol + NAD+ -> 3-(2,3-Dihydroxyphenyl)propanoate + H+ + NADH  (cytosol)
   Genes: k141_200_3
   Rhea 25062, 25063; MetaNetX MNXR97434

196. Ribose 5-phosphate phosphatase
   H2O + Alpha-D-Ribose 5-phosphate -> Phosphate + D-Ribose  (periplasm)
   Genes: k141_400_15 or k141_512_13 or k141_532_186
   MetaNetX MNXR103410

197. L-rhamnose isomerase, EC 5.3.1.14
   L-Rhamnose <-> L-Rhamnulose  (cytosol)
   Genes: k141_12_55 or k141_541_104
   Rhea 23160, 23161; KEGG R02437; MetaNetX MNXR104038

198. Rhamnulokinase, EC 2.7.1.5
   ATP + L-Rhamnulose -> ADP + H+ + L-Rhamnulose 1-phosphate  (cytosol)
   Genes: k141_443_413 or k141_541_103
   Rhea 20117, 20118; KEGG R03014; MetaNetX MNXR104039

199. Ribulose-5-Phosphate Phosphatase
   H2O + D-Ribulose 5-phosphate -> Phosphate + D-Ribulose  (cytosol)
   Genes: k141_529_133

200. Sucrose hydrolyzing enzyme, EC 2.4.1.10, 2.4.1.4, 2.4.1.9, 3.2.1.10, 3.2.1.20, 3.2.1.26, 3.2.1.48
   H2O + Sucrose -> D-Fructose + D-Glucose  (cytosol)
   Genes: k141_189_46 or k141_453_461 or k141_480_16
   KEGG R00801, R06087; MetaNetX MNXR104638

201. D Tagatose 1 phosphate kinase
   ATP + D-Tagatose-1-phosphate -> ADP + 3 H+ + D-Tagatose 1,6-biphosphate  (cytosol)
   Genes: k141_222_95 or k141_361_56
   MetaNetX MNXR104664

202. L(+)-tartrate dehydratase, EC 4.2.1.32
   L-tartrate -> H2O + Oxaloacetate  (cytosol)
   Genes: (k141_139_13 and k141_139_14) or (k141_220_7 and k141_220_8)
   Rhea 15413, 15414; KEGG R00339; MetaNetX MNXR104718

203. Taurine dioxygenase, EC 1.14.11.17
   2-Oxoglutarate + O2 + Taurine -> Aminoacetaldehyde + CO2 + H+ + Sulfite + Succinate  (cytosol)
   Genes: k141_532_174
   Rhea 15909, 15910; KEGG R05320; MetaNetX MNXR104730

204. Tricarballylate oxidase
   Ubiquinone-8 + Tricarballylate -> Cis-Aconitate + Ubiquinol-8  (cytosol)
   Genes: k141_532_470 and k141_532_471
   MetaNetX MNXR104737

205. Alpha,alpha-trehalase (periplasm), EC 3.2.1.28
   H2O + Trehalose -> 2 D-Glucose  (periplasm)
   Genes: k141_453_444
   Rhea 20868, 20869; KEGG R00010, R06103; MetaNetX MNXR95163

206. UDP-N-acetyl-D-galactosamine pyrophosphohydrolase (periplasm), EC 3.6.1.45
   H2O + UDP-N-acetyl-D-galactosamine -> N-Acetyl-D-galactosamine 1-phosphate + 2 H+ + UMP  (periplasm)
   Genes: k141_532_296
   MetaNetX MNXR105017

207. N-acetyl-D-galactosamine 1-phosphatase (periplasm), EC 3.1.3.10
   N-Acetyl-D-galactosamine 1-phosphate + H2O -> N-Acetyl-D-galactosamine + Phosphate  (periplasm)
   MetaNetX MNXR95233

208. UDP-N-acetyl-D-glucosamine pyrophosphohydrolase (periplasm), EC 3.6.1.45
   H2O + UDP-N-acetyl-D-glucosamine -> N-Acetyl-D-glucosamine 1-phosphate + 2 H+ + UMP  (periplasm)
   Genes: k141_532_296
   MetaNetX MNXR105020

209. UDPgalactose pyrophosphohydrolase, EC 3.6.1.45
   H2O + UDPgalactose -> Alpha-D-Galactose 1-phosphate + 2 H+ + UMP  (periplasm)
   Genes: k141_532_296
   MetaNetX MNXR105060

210. D-galactose 1-phosphatase, EC 3.1.3.94
   Alpha-D-Galactose 1-phosphate + H2O -> D-Galactose + Phosphate  (periplasm)
   Genes: k141_433_15 or k141_85_75
   Rhea 29315, 29316; KEGG R10622; MetaNetX MNXR99922

211. UDPglucose pyrophosphohydrolase, EC 3.6.1.45, 3.6.1.8, 3.6.1.9
   H2O + UDPglucose -> D-Glucose 1-phosphate + 2 H+ + UMP  (periplasm)
   Genes: k141_532_296
   Rhea 29555, 29556; KEGG R00287; MetaNetX MNXR143430

212. UDP-D-glucuronate pyrophosphohydrolase (periplasm)
   H2O + UDP-D-glucuronate -> D-Glucuronate 1-phosphate + 2 H+ + UMP  (periplasm)
   Genes: k141_532_296
   Rhea 29559, 29560; MetaNetX MNXR105055

213. Uridine hydrolase, EC 3.2.2.3
   H2O + Uridine -> D-Ribose + Uracil  (cytosol)
   Genes: k141_279_164 or k141_532_448 or k141_84_5
   Rhea 15577, 15578; KEGG R01080; MetaNetX MNXR105161

214. Acyl-CoA dehydrogenase (pentanoyl-CoA)
   FAD + Pentanoyl-CoA <-> FADH2 + Pent-2-enoyl-CoA  (cytosol)
   Genes: k141_498_24 or k141_532_24 or k141_84_14
   Rhea 43456, 43457; MetaNetX MNXR105196

215. Xylose isomerase, EC 5.3.1.5
   D-Xylose <-> D-Xylulose  (cytosol)
   Genes: k141_140_41 or k141_31_28 or k141_424_143
   Rhea 22816, 22817; KEGG R01432; MetaNetX MNXR105253

216. Xylulokinase, EC 2.7.1.17
   ATP + D-Xylulose -> ADP + H+ + D-Xylulose 5-phosphate  (cytosol)
   Genes: k141_140_42 or k141_218_9 or k141_278_14 or k141_31_29 or k141_84_39
   Rhea 10964, 10965; KEGG R01639; MetaNetX MNXR105255

217. Gamma-glutamyl-gamma aminobutyric acid dehydrogenase, EC 1.2.1.-
   Gamma-glutamyl-gamma-butyraldehyde + H2O + NADP+ <-> Gamma-glutamyl-gamma aminobutyric acid + 2 H+ + NADPH  (cytosol)
   Genes: k141_532_110
   Rhea 28410, 28411; KEGG R07418; MetaNetX MNXR100113

218. Gamma-glutamyl-gamma-aminobutyric acid hydrolase, EC 3.5.1.94
   Gamma-glutamyl-gamma aminobutyric acid + H2O -> 4-Aminobutanoate + L-Glutamate  (cytosol)
   Genes: k141_532_112
   Rhea 19737, 19738; KEGG R07419; MetaNetX MNXR100114

219. Gamma glutamyl putrescine synthase, EC 6.3.1.11
   ATP + L-Glutamate + Putrescine -> ADP + Gamma-glutamyl-putrescine + H+ + Phosphate  (cytosol)
   Genes: k141_532_113
   MetaNetX MNXR100132

220. Gamma glutamyl putrescine oxidase
   Gamma-glutamyl-putrescine + H2O + O2 -> Gamma-glutamyl-gamma-butyraldehyde + Hydrogen peroxide + Ammonium  (cytosol)
   Genes: k141_532_109
   MetaNetX MNXR100131

Subsystem: Alternate Carbon Metabolism